AGORA 1.03 Helicobacter winghamensis ATCC BAA-430: Arginine and proline metabolism
Organism: Helicobacter winghamensis ATCC BAA-430
13 reactions and 12 genes.

- 5-Deoxyadenosine + H2O → 5-deoxyribose + Adenine in the cytosol. 5-deoxyadenosine nuclosidase, no gene assigned.
- N(2)-acetyl-L-ornithine + Carbamoyl phosphate → N-Acetyl-L-citrulline + phosphate in the cytosol. N-acetylornithine carbamoyltransferase, encoded by 556267.4.peg.1013.
- N(2)-acetyl-L-ornithine + 2-Oxoglutarate ⇌ 2-acetamido-5-oxopentanoate + L-glutamate(1-) in the cytosol. acetylornithine transaminase (EC 2.6.1.11), encoded by 556267.4.peg.1372.
- ATP + L-glutamate(1-) → ADP + L-Glutamate 5-phosphate in the cytosol. glutamate 5-kinase (EC 2.7.2.11), encoded by 556267.4.peg.1219.
- L-Glutamate 5-phosphate + H+ + NADPH ⇌ L-Glutamate 5-semialdehyde + NADP+ + phosphate in the cytosol. Glutamate-5-semialdehyde dehydrogenase, reversible, encoded by 556267.4.peg.1294.
- N(2)-acetyl-L-ornithine + L-glutamate(1-) ⇌ N-acetyl-L-glutamate(2-) + Ornithine in the cytosol. ornithine transacetylase (EC 2.3.1.35), encoded by 556267.4.peg.1176.
- N-acetyl-L-glutamate(2-) + ATP → N-acetyl-L-gamma-glutamyl phosphate(3-) + ADP in the cytosol. acetylglutamate kinase (EC 2.7.2.8), encoded by 556267.4.peg.119.
- L-argininium(1+) + H+ → agmatinium(2+) + CO2 in the cytosol. arginine decarboxylase (EC 4.1.1.19), encoded by 556267.4.peg.758.
- agmatinium(2+) + H2O → N-Carbamoylputrescine + Ammonium in the cytosol. Agmantine deiminase, encoded by 556267.4.peg.173.
- H2O + 2 H+ + N-Carbamoylputrescine → CO2 + Ammonium + Putrescine in the cytosol. N-Carbamoylputrescine amidase, encoded by 556267.4.peg.1207.
- 2-Oxoglutarate + erythro-4-hydroxy-L-glutamate(1-) → 4-hydroxy-2-oxoglutarate(2-) + L-glutamate(1-) in the cytosol. L-Erythro-4-Hydroxyglutamate:2-Oxoglutarate Aminotransferase (EC 2.6.1.23), encoded by 556267.4.peg.1150 or 556267.4.peg.292.
- NADP+ + L-proline ⇌ 1-Pyrroline-5-carboxylate + 2 H+ + NADPH in the cytosol. L-ProlineNADP+ 5-oxidoreductase, encoded by 556267.4.peg.1363.
- NAD+ + L-proline → 1-Pyrroline-5-carboxylate + 2 H+ + NADH in the cytosol. L-ProlineNAD+ 5-Oxidoreductase (EC 1.5.1.2, 1.5.99.8), encoded by 556267.4.peg.1363.